One subsystem of MegaModel for ASV00336;seqs=68229;samples=314 from 1 members (ModelSEED/MicrobiomeNotebooks), a genome-scale metabolic model of Blautia hydrogenotrophica DSM 10507: 4 reactions and 4 genes.
The model file names no subsystems; reactions are grouped by the subsystem or pathway that their identifiers have in BiGG, VMH, KEGG or MetaCyc, so a group may be only a fragment of its pathway.

- 3-Ureidoisobutyrate + H2O + 2 H+ => D-3-Amino-isobutanoate + CO2 + Ammonium in the cytosol. Beta-Ureidopropionase (D-3-Amino-Isobutanoate Forming), encoded by 476272.5.peg.472. MetaNetX MNXR96346.
- (S)-dihydroorotate + NAD+ => H+ + NADH + Orotate in the cytosol. NAD dependent dihydoorotic acid dehydrogenase, encoded by 476272.5.2051_10.peg or 476272.5.2052_11.peg.
- P1,P4-Bis(5-uridyl) tetraphosphate; UppppU + H2O <=> 2 H+ + UMP + UTP in the cytosol. P1,P4-Bis(5-nucleosyl)-tetraphosphate nucleotidohydrolase (EC 3.6.1.17), encoded by 476272.5.peg.1413. MetaNetX MNXR73713.
- N-carbamoyl-beta-alaninate + H2O + 2 H+ => beta-alanine + CO2 + Ammonium in the cytosol. B-Ureidopropionase (EC 3.5.1.6), encoded by 476272.5.peg.472. KEGG R00905; MetaNetX MNXR96347.

Genes: 476272.5.peg.472, 476272.5.2051_10.peg, 476272.5.2052_11.peg, 476272.5.peg.1413

Subsystem: Pyrimidine catabolism